One subsystem of Model Exported from COBRA Toolbox (hongzhonglu/yeast_GEM_multi_omics_analysis), a genome-scale metabolic model of Saccharomyces cerevisiae S288C: 4 reactions.

1. lignoceric acid transport, ER membrane-ER
   lignoceric acid (s_2869) <-> lignoceric acid (s_1085)  (cytoplasm)

2. cerotic acid transport, ER membrane-ER
   cerotic acid (s_2870) <-> cerotic acid (s_0507)  (cytoplasm)

3. ergosterol transport, ER-ER membrane
   ergosterol (s_0667) <-> ergosterol (s_3441)  (cytoplasm)

4. phosphate transport, ER-ER membrane
   phosphate (s_1323) -> phosphate (s_2966)  (cytoplasm)

Subsystem: Transport [erm, er]